A KEGG organism pathway
Organism: Bacillus sp. WP8 (Prokaryotes > Bacteria > Bacilli > Bacillus)
Genes are placed on KEGG's reference pathway by orthology. The organism may not use every step.

## Genes
* QR42_12180: preprotein translocase subunit SecD [K12257]
* QR42_00645: preprotein translocase subunit SecE [K03073]
* QR42_15290: preprotein translocase subunit SecG [K03075]
* QR42_00825: preprotein translocase subunit SecY [K03076]
* QR42_12205: preprotein translocase subunit YajC [K03210]
* QR42_10765: OxaA-like protein precursor [K03217]
* QR42_18685: OxaA-like protein precursor [K03217]
* QR42_15975: preprotein translocase subunit SecA [K03070; EC 7.4.2.8]
* QR42_07630: cell division protein FtsY [K03110]
* QR42_07640: signal recognition particle [K03106; EC 3.6.5.4]
* QR42_03015: preprotein translocase subunit TatA [K03116]
* QR42_03020: preprotein translocase subunit TatC [K03118]

The pathway described above: Bacterial secretion system - Bacillus sp. WP8
KEGG pathway bacw03070
Class: Environmental Information Processing > Membrane transport
